# Sulfur cycle - Kitasatospora setae
KEGG pathway ksk01320
Organism: Kitasatospora setae (Prokaryotes > Bacteria > Actinomycetota > Kitasatospora)
Derived from the reference map by orthology, which does not show that the pathway is active here.
Class: Pathway map

## Assimilatory sulfate reduction, sulfate => H2S (module M00176, complete in this genome)
Step 1: Sulfate => Adenylyl sulfate. ATP + Sulfate <=> Diphosphate + Adenylyl sulfate (R00529, EC 2.7.7.4). Catalysed by sulfate adenylyltransferase subunit 1: cysN (KSE_19840); sulfate adenylyltransferase subunit 2: cysD (KSE_19850).
Step 2: Adenylyl sulfate => 3'-Phosphoadenylyl sulfate. ATP + Adenylyl sulfate <=> ADP + 3'-Phosphoadenylyl sulfate (R00509, EC 2.7.1.25). Catalysed by adenylylsulfate kinase: cysC (KSE_19860).
Step 3: 3'-Phosphoadenylyl sulfate => Sulfite. Thioredoxin + 3'-Phosphoadenylyl sulfate <=> Thioredoxin disulfide + Sulfite + Adenosine 3',5'-bisphosphate (R02021, EC 1.8.4.8). Catalysed by phosphoadenosine phosphosulfate reductase: cysH (KSE_19870).
Step 4: Sulfite => Hydrogen sulfide. Hydrogen sulfide + 3 NADP+ + 3 H2O <=> Sulfite + 3 NADPH + 3 H+ (R00858, EC 1.8.1.2). Catalysed by sulfite reductase (NADPH) flavoprotein alpha-component: KSE_60490. Alternatively: Hydrogen sulfide + 6 Oxidized ferredoxin + 3 H2O <=> Sulfite + 6 Reduced ferredoxin + 6 H+ (R00859, EC 1.8.7.1). Catalysed by sulfite reductase (ferredoxin): KSE_19890.

## Further reactions
- Hydrogen sulfide => L-Cysteine. O-Acetyl-L-serine + Hydrogen sulfide <=> L-Cysteine + Acetate (R00897, EC 2.5.1.47). Catalysed by cysteine synthase: KSE_16580, cysK (KSE_59180).

## Other genes on the map
- KSE_30950: putative Rieske iron-sulfur protein [K16937; EC 1.8.5.2]

## Modules complete in this genome
- Cysteine biosynthesis, serine => cysteine (M00021)
- Assimilatory sulfate reduction, sulfate => H2S (M00176)
